1262799.0 (lanl/friendlyNets): One carbon pool by folate
Organism: Clostridium sp. CAG:354
6 reactions and 2 genes.
The model file names no subsystems; reactions are grouped by the subsystem or pathway that their identifiers have in BiGG, VMH, KEGG or MetaCyc, so a group may be only a fragment of its pathway.

reaction | equation | compartment | EC | gene rule | PMID
5,10-methylenetetrahydrofolate:NADP+ oxidoreductase | 5-10-Methylenetetrahydrofolate + NADP <=> 5-10-Methenyltetrahydrofolate + NADPH | cytosol | 1.5.1.5 | CDE10603.1 | -
5,10-Methenyltetrahydrofolate 5-hydrolase(decyclizing) | H2O + 5-10-Methenyltetrahydrofolate <=> H+ + 10-Formyltetrahydrofolate | cytosol | 3.5.4.9 | CDE10603.1 | -
5-methyltetrahydrofolate:NADP+ oxidoreductase | NADPH + H+ + 5-10-Methylenetetrahydrofolate => NADP + 5-Methyltetrahydrofolate | cytosol | 1.5.1.20 | - | -
Dihydrofolate:NADP+ oxidoreductase | Folate + NADPH + H+ => NADP + Dihydrofolate | cytosol | 1.5.1.3 | - | -
5,6,7,8-Tetrahydrofolate:NADP+ oxidoreductase | NADPH + H+ + Dihydrofolate => NADP + Tetrahydrofolate | cytosol | 1.5.1.3 | - | -
Formate:tetrahydrofolate ligase (ADP-forming) | Tetrahydrofolate + ATP + Formate => ADP + Phosphate + 10-Formyltetrahydrofolate | cytosol | 6.3.4.3 | CDE10103.1 | -